Path2Models BMID000000142094: Sulfur metabolism
Organism: Bacillus subtilis QB928
12 reactions and 13 genes.
The model assigns no subsystems; reactions are grouped by the KEGG pathway of their KEGG reaction, so a group may be only a fragment of its pathway. Arrows are two-way because the pipeline did not curate directions.

1. O3-acetyl-L-serine:hydrogen-sulfide 2-amino-2-carboxyethyltransferase, EC 2.5.1.47, 2.5.1.49, 2.5.1.65, 4.2.99.8
   acetate + L-cysteine zwitterion ⇌ O-acetyl-L-serine zwitterion + hydrogen sulfide  (intracellular)
   Genes: B657_00730 or B657_27260 or B657_29970

2. acetyl-CoA:L-serine O-acetyltransferase, EC 2.3.1.30
   CoA + O-acetyl-L-serine zwitterion ⇌ acetyl-CoA(4-) + L-serine  (intracellular)
   Genes: B657_00930

3. hydrogen-sulfide:NADP+ oxidoreductase, EC 1.8.1.2, 1.8.2.2
   3 H2O + 3 NADP(+) + hydrogen sulfide ⇌ 3 H(+) + 3 NADPH + HSO(3)(-)  (intracellular)
   Genes: B657_33430 or B657_33440

4. adenosine 3',5'-bisphosphate,sulfite:oxidized-thioredoxin oxidoreductase (3'-phosphoadenosine-5'-phosphosulfate -forming), EC 1.8.4.8
   H(+) + thioredoxin disulfide + adenosine 3',5'-bisphosphate + HSO(3)(-) ⇌ thioredoxin + 3'-phosphoadenosine-5'-phosphosulfate  (intracellular)
   Genes: B657_10930 or B657_15570

5. ATP:adenylylsulfate 3'-phosphotransferase, EC 2.7.1.25
   H(+) + 3'-phosphoadenosine-5'-phosphosulfate + ADP ⇌ adenosine 5'-phosphosulfate + ATP  (intracellular)
   Genes: B657_10910 or B657_15600

6. ATP:sulfate adenylyltransferase, EC 2.7.7.4
   H(+) + ATP + sulfate ⇌ diphosphate(3-) + adenosine 5'-phosphosulfate  (intracellular)
   Genes: B657_10920 or B657_15590

7. 3'-Phospho-5'-adenylyl sulfate 3'-phosphohydrolase, EC 3.1.3.7
   H2O + 3'-phosphoadenosine-5'-phosphosulfate ⇌ adenosine 5'-phosphosulfate + phosphate  (intracellular)
   Genes: B657_10910 or B657_15600

8. ADP:sulfate adenylyltransferase, EC 2.7.7.5
   H(+) + sulfate + ADP ⇌ adenosine 5'-phosphosulfate + phosphate  (intracellular)
   Genes: B657_10920 or B657_15590

9. Adenylylsulfate sulfohydrolase, EC 3.6.2.1
   H2O + adenosine 5'-phosphosulfate ⇌ 2 H(+) + AMP + sulfate  (intracellular)
   Genes: B657_10920 or B657_15590

10. Hydrogen-sulfide:ferredoxin oxidoreductase, EC 1.8.7.1
   8 H(+) + 3 reduced ferredoxin + HSO(3)(-) ⇌ 3 oxidized ferredoxin + 3 H2O + hydrogen sulfide  (intracellular)
   Genes: B657_33430 or B657_33440

11. hydrogen-sulfide:acceptor oxidoreductase, EC 1.8.99.1
   3 H2O + hydrogen sulfide + an oxidized electron acceptor ⇌ 6 H(+) + AH2 + HSO(3)(-)  (intracellular)
   Genes: B657_33430 or B657_33440

12. Succinyl-CoA:L-homoserine O-succinyltransferase, EC 2.3.1.46
   CoA + O-succinyl-L-homoserinate(1-) ⇌ L-homoserine zwitterion + succinyl-CoA(5-)  (intracellular)
   Genes: B657_21910